Biosynthesis of antibiotics in Yarrowia lipolytica (part 3 of 3)
Subsystem of v4.1.2 (Halion1/dFBA-Y.lipo), a genome-scale metabolic model of Yarrowia lipolytica. It holds 279 reactions and 200 genes.

187. arginase (y000206), EC 3.5.3.1
   H2O + L-arginine → ornithine + urea  (cytoplasm)
   Genes: YALI0E07535g
   Note: Reaction included due to orthology and bidirectional BLAST with S. cerevisiae gene, added by getModelFromHomology

188. ornithine carbamoyltransferase (y000816), EC 2.1.3.3
   carbamoyl phosphate + ornithine → H+ + L-citrulline + phosphate  (cytoplasm)
   Genes: YALI0D14894g
   Note: Reaction included due to orthology and bidirectional BLAST with S. cerevisiae gene, added by getModelFromHomology

189. argininosuccinate synthase (y000208), EC 6.3.4.5
   ATP + L-aspartate + L-citrulline ⇌ (N(omega)-L-arginino)succinic acid + AMP + diphosphate + H+  (cytoplasm)
   Evidence: PMID 35347
   Note: Identified by MENECO to produce biomass components

190. ornithine decarboxylase (y000817), EC 4.1.1.17
   H+ + ornithine → CO2 + putrescine  (cytoplasm)
   Genes: YALI0B11330g
   Note: Reaction included due to bidirectional BLAST with S. cerevisiae gene, added by getModelFromHomology

191. mitochondrial alcohol dehydrogenase (y000165), EC 1.1.1.1
   acetaldehyde + H+ + NADH → ethanol + NAD  (mitochondrion)
   Genes: YALI0A15147g or YALI0A16379g or YALI0D25630g or YALI0E07766g or YALI0E17787g
   Evidence: PMID 12499363
   Note: Reaction included due to orthology with S. cerevisiae gene, added by getModelFromHomology

192. aldehyde dehydrogenase (2-methylbutanol, NAD) (y000167), EC 1.1.1.1
   2-methylbutanal + H+ + NADH → 2-methylbutanol + NAD  (mitochondrion)
   Genes: YALI0A15147g or YALI0A16379g or YALI0D25630g or YALI0E07766g or YALI0E17787g
   Evidence: PMID 12499363
   Note: Reaction included due to orthology with S. cerevisiae gene, added by getModelFromHomology

193. aldehyde dehydrogenase (2-phenylethanol, NAD) (y000169), EC 1.1.1.-, 1.1.1.1, 1.1.1.284
   H+ + NADH + phenylacetaldehyde → 2-phenylethanol + NAD  (cytoplasm)
   Genes: YALI0A15147g or YALI0A16379g or YALI0D25630g or YALI0E07766g or YALI0E17787g or YALI0F09603g
   Evidence: PMID 12702265
   Note: Reaction included due to orthology with S. cerevisiae gene, added by getModelFromHomology

194. aldehyde dehydrogenase (2-phenylethanol, NAD) (y000170), EC 1.1.1.1
   H+ + NADH + phenylacetaldehyde → 2-phenylethanol + NAD  (mitochondrion)
   Genes: YALI0A15147g or YALI0A16379g or YALI0D25630g or YALI0E07766g or YALI0E17787g
   Evidence: PMID 12499363
   Note: Reaction included due to orthology with S. cerevisiae gene, added by getModelFromHomology

195. aldehyde dehydrogenase (acetylaldehyde, NAD) (y000174), EC 1.2.1.5
   acetaldehyde + H2O + NAD → acetate + 2 H+ + NADH  (mitochondrion)
   Genes: YALI0C03025g or YALI0D07942g or YALI0E00264g or YALI0F04444g
   Evidence: PMID 15256563
   Note: Reaction included due to orthology with S. cerevisiae gene, added by getModelFromHomology

196. aldehyde dehydrogenase (indole-3-acetaldehyde, NAD) (y000176), EC 1.2.1.5
   H2O + indol-3-ylacetaldehyde + NAD → 2 H+ + indole-3-acetate + NADH  (mitochondrion)
   Genes: YALI0C03025g or YALI0D07942g or YALI0E00264g or YALI0F04444g
   Note: Reaction included due to orthology with S. cerevisiae gene, added by getModelFromHomology

197. aldehyde dehydrogenase (isoamyl alcohol, NAD) (y000180), EC 1.1.1.1
   3-methylbutanal + H+ + NADH → isoamylol + NAD  (mitochondrion)
   Genes: YALI0A15147g or YALI0A16379g or YALI0D25630g or YALI0E07766g or YALI0E17787g
   Evidence: PMID 12499363
   Note: Reaction included due to orthology with S. cerevisiae gene, added by getModelFromHomology

198. aldehyde dehydrogenase (isobutyl alcohol, NAD) (y000183), EC 1.1.1.1
   H+ + isobutyraldehyde + NADH → isobutanol + NAD  (mitochondrion)
   Genes: YALI0A15147g or YALI0A16379g or YALI0D25630g or YALI0E07766g or YALI0E17787g
   Evidence: PMID 12499363
   Note: Reaction included due to orthology with S. cerevisiae gene, added by getModelFromHomology

199. aldehyde dehydrogenase (tryptophol, NAD) (y000187), EC 1.1.1.1
   H+ + indol-3-ylacetaldehyde + NADH → NAD + tryptophol  (mitochondrion)
   Genes: YALI0A15147g or YALI0A16379g or YALI0D25630g or YALI0E07766g or YALI0E17787g
   Evidence: PMID 12499363
   Note: Reaction included due to orthology with S. cerevisiae gene, added by getModelFromHomology

200. Aminobutyraldehyde dehydrogenase (y000201), EC 1.2.1.5
   4-aminobutanal + H2O + NAD → gamma-aminobutyrate + 2 H+ + NADH  (mitochondrion)
   Genes: YALI0C03025g or YALI0D07942g or YALI0E00264g or YALI0F04444g

201. aspartate kinase (y000215), EC 2.7.2.4
   ATP + L-aspartate → 4-phospho-L-aspartate + ADP  (cytoplasm)
   Genes: YALI0D11704g
   Evidence: PMID 9315655
   Note: Reaction included due to orthology and bidirectional BLAST with S. cerevisiae gene, added by getModelFromHomology

202. aspartate-semialdehyde dehydrogenase (y000219), EC 1.2.1.11
   4-phospho-L-aspartate + H+ + NADPH → L-aspartate 4-semialdehyde + NADP(+) + phosphate  (cytoplasm)
   Genes: YALI0D13596g
   Evidence: PMID 2570346
   Note: Reaction included due to orthology and bidirectional BLAST with S. cerevisiae gene, added by getModelFromHomology

203. homoserine dehydrogenase (NADH) (y000546), EC 1.1.1.3
   H+ + L-aspartate 4-semialdehyde + NADH → L-homoserine + NAD  (cytoplasm)
   Genes: YALI0D01089g
   Evidence: PMID 8500624, 11341914
   Note: Reaction included due to orthology and bidirectional BLAST with S. cerevisiae gene, added by getModelFromHomology

204. homoserine dehydrogenase (NADP) (y000547), EC 1.1.1.3
   H+ + L-aspartate 4-semialdehyde + NADPH → L-homoserine + NADP(+)  (cytoplasm)
   Genes: YALI0D01089g
   Evidence: PMID 8500624
   Note: Reaction included due to orthology and bidirectional BLAST with S. cerevisiae gene, added by getModelFromHomology

205. C-s24 sterol reductase (y000244), EC 1.3.1.71
   ergosta-5,7,22,24(28)-tetraen-3beta-ol + H+ + NADPH → ergosterol + NADP(+)  (endoplasmic reticulum)
   Genes: YALI0D19206g
   Note: Reaction included due to orthology and bidirectional BLAST with S. cerevisiae gene, added by getModelFromHomology

206. CAAX farnesyltransferase (y000249), EC 2.5.1.58
   4-hydroxybenzoate + nonaprenyl diphosphate ⇌ diphosphate + 2 H+ + nonaprenyl 4-hydroxybenzoate  (cytoplasm)
   Genes: YALI0D14762g and YALI0B16126g
   Evidence: PMID 1763050
   Note: Reaction included due to orthology with S. cerevisiae gene, added by getModelFromHomology

207. catalase (y000255), EC 1.11.1.6
   2 hydrogen peroxide → 2 H2O + oxygen  (cytoplasm)
   Genes: YALI0E34265g or YALI0E34749g or YALI0F30987g
   Evidence: PMID 3536508

208. catalase (y000256), EC 1.11.1.6
   2 hydrogen peroxide → 2 H2O + oxygen  (peroxisome)
   Genes: YALI0E34265g or YALI0E34749g or YALI0F30987g
   Evidence: PMID 9931255

209. citrate to cis-aconitate(3-), cytoplasmic (y000303), EC 4.2.1.3
   citrate ⇌ cis-aconitate + H2O  (cytoplasm)
   Genes: YALI0D09361g or YALI0E14949g
   Evidence: PMID 15975908

210. cis-aconitate(3-) to isocitrate (y002305), EC 4.2.1.3
   cis-aconitate + H2O ⇌ isocitrate  (cytoplasm)
   Genes: YALI0D09361g or YALI0E14949g
   Evidence: PMID 15975908

211. cysteine synthase (y000312), EC 2.5.1.47, 2.5.1.49
   hydrogen sulfide + O-acetyl-L-serine → acetate + H+ + L-cysteine  (cytoplasm)
   Genes: YALI0D25168g
   Evidence: PMID 21623372, 7765825
   Note: Reaction included due to orthology and bidirectional BLAST with S. cerevisiae gene, added by getModelFromHomology

212. formaldehyde dehydrogenase (y000443), EC 1.1.1.-, 1.1.1.1, 1.1.1.284
   formaldehyde + glutathione + NAD → H+ + NADH + S-formylglutathione  (cytoplasm)
   Genes: YALI0F09603g
   Note: Reaction included due to orthology and bidirectional BLAST with S. cerevisiae gene, added by getModelFromHomology

213. hexokinase (D-fructose:ATP) (y000533), EC 2.7.1.1
   ATP + D-fructose → ADP + D-fructose 6-phosphate + H+  (cytoplasm)
   Genes: YALI0B22308g
   Note: Reaction included due to bidirectional BLAST with S. cerevisiae gene, added by getModelFromHomology

214. hexokinase (D-glucose:ATP) (y000534), EC 2.7.1.1, 2.7.1.2
   ATP + D-glucose → ADP + D-glucose 6-phosphate + H+  (cytoplasm)
   Genes: YALI0B22308g or YALI0E15488g
   Evidence: PMID 6394965
   Note: Reaction included due to bidirectional BLAST with S. cerevisiae gene, added by getModelFromHomology

215. myo-inositol-1-phosphate synthase (y000758), EC 5.5.1.4
   D-glucose 6-phosphate → 1D-myo-inositol 1-phosphate  (cytoplasm)
   Genes: YALI0B04312g
   Note: Reaction included due to orthology and bidirectional BLAST with S. cerevisiae gene, added by getModelFromHomology

216. phosphoglucomutase (y000888), EC 5.4.2.2
   D-glucose 6-phosphate ⇌ D-glucose 1-phosphate  (cytoplasm)
   Genes: YALI0E02090g
   Evidence: PMID 18042468, 8119301
   Note: Reaction included due to orthology and bidirectional BLAST with S. cerevisiae gene, added by getModelFromHomology

217. UTP-glucose-1-phosphate uridylyltransferase (y001084), EC 2.7.7.9
   D-glucose 1-phosphate + H+ + UTP ⇌ diphosphate + UDP-D-glucose  (cytoplasm)
   Genes: YALI0A02310g
   Evidence: PMID 7588797
   Note: Reaction included due to orthology and bidirectional BLAST with S. cerevisiae gene, added by getModelFromHomology

218. UDPglucose 4-epimerase (y001070), EC 5.1.3.2, 5.1.3.3
   UDP-D-glucose ⇌ UDP-D-galactose  (cytoplasm)
   Genes: YALI0E26829g
   Note: Reaction included due to orthology and bidirectional BLAST with S. cerevisiae gene, added by getModelFromHomology

219. hexokinase (D-mannose:ATP) (y000535), EC 2.7.1.1
   ATP + D-mannose → ADP + D-mannose 6-phosphate + H+  (cytoplasm)
   Genes: YALI0B22308g
   Note: Reaction included due to bidirectional BLAST with S. cerevisiae gene, added by getModelFromHomology

220. phosphomannomutase (y000902), EC 5.4.2.8
   D-mannose 1-phosphate ⇌ D-mannose 6-phosphate  (cytoplasm)
   Genes: YALI0D13112g
   Note: Reaction included due to bidirectional BLAST with S. cerevisiae gene, added by getModelFromHomology

221. isocitrate dehydrogenase (NADP+), peroxisomal (y000661), EC 1.1.1.42
   isocitrate + NADP(+) → 2-oxoglutarate + CO2 + NADPH  (peroxisome)
   Genes: YALI0F04095g
   Evidence: PMID 9175438
   Note: Reaction included due to orthology and bidirectional BLAST with S. cerevisiae gene, added by getModelFromHomology

222. aspartate transaminase (y000218), EC 2.6.1.1
   2-oxoglutarate + L-aspartate ⇌ L-glutamate + oxaloacetate  (peroxisome)
   Genes: YALI0B02178g or YALI0F29337g
   Evidence: PMID 9288922
   Note: Reaction included due to bidirectional BLAST with S. cerevisiae gene, added by getModelFromHomology

223. tyrosine transaminase (y001065), EC 2.6.1.1
   3-(4-hydroxyphenyl)pyruvate + L-glutamate → 2-oxoglutarate + L-tyrosine  (peroxisome)
   Genes: YALI0B02178g or YALI0F29337g
   Note: Reaction included due to bidirectional BLAST with S. cerevisiae gene, added by getModelFromHomology

224. L-erythro-4-hydroxyglutamate:2-oxoglutarate aminotransferase (y000683), EC 2.6.1.1
   2-oxoglutarate + erythro-4-hydroxy-L-glutamic acid → 4-hydroxy-2-oxoglutarate + L-glutamate  (peroxisome)
   Genes: YALI0B02178g or YALI0F29337g
   Note: Reaction included due to bidirectional BLAST with S. cerevisiae gene, added by getModelFromHomology

225. malate dehydrogenase, peroxisomal (y000715), EC 1.1.1.37
   (S)-malate + NAD ⇌ H+ + NADH + oxaloacetate  (peroxisome)
   Genes: YALI0D16753g or YALI0E14190g
   Evidence: PMID 9175438
   Note: Reaction included due to bidirectional BLAST with S. cerevisiae gene, added by getModelFromHomology

226. itaconate-CoA ligase (ADP-forming) (y000668), EC 6.2.1.5
   ATP + CoA + itaconate ⇌ ADP + itaconyl-CoA + phosphate  (mitochondrion)
   Genes: YALI0D04741g and YALI0E24013g
   Evidence: PMID 9874242
   Note: Reaction included due to orthology and bidirectional BLAST with S. cerevisiae gene, added by getModelFromHomology

227. L-allo-threonine aldolase (y000675), EC 4.1.2.48
   L-allothreonine → acetaldehyde + L-glycine  (cytoplasm)
   Genes: YALI0A21417g
   Evidence: PMID 9151955
   Note: Reaction included due to orthology and bidirectional BLAST with S. cerevisiae gene, added by getModelFromHomology

228. L-hydroxyproline reductase (NADP) (y000687), EC 1.5.1.2
   1-pyrroline-3-hydroxy-5-carboxylic acid + 2 H+ + NADPH → L-proline + NADP(+)  (cytoplasm)
   Genes: YALI0B14399g
   Note: Reaction included due to orthology with S. cerevisiae gene, added by getModelFromHomology

229. L-threonine deaminase (y000692), EC 4.3.1.17, 4.3.1.19
   L-threonine → 2-oxobutanoate + ammonium  (cytoplasm)
   Genes: YALI0E10307g
   Evidence: PMID 1628804
   Note: Reaction included due to bidirectional BLAST with S. cerevisiae gene, added by getModelFromHomology

230. L-threonine deaminase (y000693), EC 4.3.1.19
   L-threonine → 2-oxobutanoate + ammonium  (mitochondrion)
   Genes: YALI0D02497g
   Evidence: PMID 3289762
   Note: Reaction included due to orthology and bidirectional BLAST with S. cerevisiae gene, added by getModelFromHomology

231. 2-aceto-2-hydroxybutanoate synthase (y000016), EC 2.2.1.6
   2-oxobutanoate + H+ + pyruvate → (S)-2-acetyl-2-hydroxybutanoate + CO2  (mitochondrion)
   Genes: YALI0C00253g or (YALI0C09636g and YALI0C00253g)
   Evidence: PMID 8972574
   Note: Reaction included due to orthology and bidirectional BLAST with S. cerevisiae gene, added by getModelFromHomology, manual curated grRules

232. ketol-acid reductoisomerase (2-aceto-2-hydroxybutanoate) (y000669), EC 1.1.1.86
   (S)-2-acetyl-2-hydroxybutanoate + H+ + NADPH → (2R,3R)-2,3-dihydroxy-3-methylpentanoate + NADP(+)  (mitochondrion)
   Genes: YALI0D03135g
   Evidence: PMID 3027658
   Note: Reaction included due to orthology and bidirectional BLAST with S. cerevisiae gene, added by getModelFromHomology

233. dihydroxy-acid dehydratase (2,3-dihydroxy-3-methylpentanoate) (y000353), EC 4.2.1.9
   (2R,3R)-2,3-dihydroxy-3-methylpentanoate → (S)-3-methyl-2-oxopentanoate + H2O  (mitochondrion)
   Genes: YALI0C23408g
   Evidence: PMID 14576278
   Note: Reaction included due to orthology and bidirectional BLAST with S. cerevisiae gene, added by getModelFromHomology

234. lanosterol synthase (y000698), EC 5.4.99.7
   (S)-2,3-epoxysqualene → lanosterol  (cytoplasm)
   Genes: YALI0F04378g
   Note: Reaction included due to bidirectional BLAST with S. cerevisiae gene, added by getModelFromHomology

235. cytochrome P450 lanosterol 14-alpha-demethylase (NADP) (y000317), EC 1.14.13.70, 1.6.2.4
   2 H+ + lanosterol + 3 NADPH + 3 oxygen → 4,4-dimethyl-5alpha-cholesta-8,14,24-trien-3beta-ol + formate + 4 H2O + 3 NADP(+)  (cytoplasm)
   Genes: YALI0B05126g and YALI0D04422g
   Evidence: PMID 10622712
   Note: Reaction included due to bidirectional BLAST with S. cerevisiae gene, added by getModelFromHomology

236. C-14 sterol reductase (y000231), EC 1.3.1.70
   4,4-dimethyl-5alpha-cholesta-8,14,24-trien-3beta-ol + H+ + NADPH → 14-demethyllanosterol + NADP(+)  (cytoplasm)
   Genes: YALI0B23298g
   Note: Reaction included due to orthology and bidirectional BLAST with S. cerevisiae gene, added by getModelFromHomology

237. C-4 sterol methyl oxidase (4,4-dimethylzymosterol) (y000241), EC 1.14.13.72
   14-demethyllanosterol + 3 H+ + 3 NADPH + 3 oxygen → 4beta-methylzymosterol-4alpha-carboxylic acid + 4 H2O + 3 NADP(+)  (cytoplasm)
   Genes: YALI0F11297g
   Note: Reaction included due to bidirectional BLAST with S. cerevisiae gene, added by getModelFromHomology

238. C-3 sterol dehydrogenase (4-methylzymosterol) (y000235), EC 1.1.1.170
   4beta-methylzymosterol-4alpha-carboxylic acid + NAD → 3-dehydro-4-methylzymosterol + CO2 + H+ + NADH  (cytoplasm)
   Genes: YALI0C22165g
   Note: Reaction included due to orthology and bidirectional BLAST with S. cerevisiae gene, added by getModelFromHomology

239. C-3 sterol keto reductase (4-methylzymosterol) (y000236), EC 1.1.1.270
   3-dehydro-4-methylzymosterol + H+ + NADPH → 4alpha-methylzymosterol + NADP(+)  (cytoplasm)
   Genes: YALI0B17644g
   Note: Reaction included due to orthology and bidirectional BLAST with S. cerevisiae gene, added by getModelFromHomology

240. C-4 methyl sterol oxidase (y000238), EC 1.14.13.72
   4alpha-methylzymosterol + H+ + NADPH + oxygen → H2O + NADP(+) + zymosterol intermediate 1a  (cytoplasm)
   Genes: YALI0F11297g
   Note: Reaction included due to bidirectional BLAST with S. cerevisiae gene, added by getModelFromHomology

241. C-4 methyl sterol oxidase (y000239), EC 1.14.13.72
   H+ + NADPH + oxygen + zymosterol intermediate 1a → 2 H2O + NADP(+) + zymosterol intermediate 1b  (cytoplasm)
   Genes: YALI0F11297g
   Note: Reaction included due to bidirectional BLAST with S. cerevisiae gene, added by getModelFromHomology

242. C-4 methyl sterol oxidase (y000240), EC 1.14.13.72
   H+ + NADPH + oxygen + zymosterol intermediate 1b → H2O + NADP(+) + zymosterol intermediate 1c  (cytoplasm)
   Genes: YALI0F11297g
   Evidence: PMID 22194828
   Note: Reaction included due to bidirectional BLAST with S. cerevisiae gene, added by getModelFromHomology

243. malonyl-CoA-ACP transacylase (y000721), EC 2.3.1.39
   ACP1 + malonyl-CoA ⇌ carboxyacetyl-ACP + CoA  (mitochondrion)
   Genes: (YALI0F30679g and YALI0A19096g and YALI0C19624g and YALI0D14850g) or (YALI0D24629g and YALI0F29975g and YALI0E18590g)
   Evidence: PMID 15387819
   Note: Reaction curated in iYali4.0

244. nucleoside diphosphate kinase (y000796), EC 2.7.4.6
   ATP + dADP → ADP + dATP  (cytoplasm)
   Genes: YALI0F09229g
   Note: Reaction included due to orthology with S. cerevisiae gene, added by getModelFromHomology

245. nucleoside diphosphate kinase (y000797), EC 2.7.4.6
   ATP + dCDP → ADP + dCTP  (cytoplasm)
   Genes: YALI0F09229g
   Note: Reaction included due to orthology with S. cerevisiae gene, added by getModelFromHomology

246. nucleoside diphosphate kinase (y000798), EC 2.7.4.6
   ATP + dGDP → ADP + dGTP  (cytoplasm)
   Genes: YALI0F09229g
   Note: Reaction included due to orthology with S. cerevisiae gene, added by getModelFromHomology

247. nucleoside diphosphate kinase (y000799), EC 2.7.4.6
   ATP + dTDP → ADP + dTTP  (cytoplasm)
   Genes: YALI0F09229g
   Note: Reaction included due to orthology with S. cerevisiae gene, added by getModelFromHomology

248. nucleoside diphosphate kinase (y000800), EC 2.7.4.6
   ATP + GDP → ADP + GTP  (cytoplasm)
   Genes: YALI0F09229g
   Note: Reaction included due to orthology with S. cerevisiae gene, added by getModelFromHomology

249. nucleoside diphosphate kinase (y000801), EC 2.7.4.6
   ATP + IDP → ADP + ITP  (cytoplasm)
   Genes: YALI0F09229g
   Note: Reaction included due to orthology with S. cerevisiae gene, added by getModelFromHomology

250. nucleoside diphosphate kinase (y000802), EC 2.7.4.6
   ATP + dIDP ⇌ ADP + dITP  (cytoplasm)
   Genes: YALI0F09229g
   Note: Reaction included due to orthology with S. cerevisiae gene, added by getModelFromHomology

251. nucleoside diphosphate kinase (y000803), EC 2.7.4.6
   ATP + dUDP ⇌ ADP + dUTP  (cytoplasm)
   Genes: YALI0F09229g
   Note: Reaction included due to orthology with S. cerevisiae gene, added by getModelFromHomology

252. nucleoside-diphosphate kinase (ATP:UDP) (y000811), EC 2.7.4.6
   ATP + UDP → ADP + UTP  (cytoplasm)
   Genes: YALI0F09229g
   Note: Reaction included due to orthology with S. cerevisiae gene, added by getModelFromHomology

253. UDP-N-acetylglucosamine diphosphorylase (y001069), EC 2.7.7.23
   H+ + N-acetyl-alpha-D-glucosamine 1-phosphate + UTP ⇌ diphosphate + UDP-N-acetyl-alpha-D-glucosamine  (cytoplasm)
   Genes: YALI0E03146g
   Evidence: PMID 16408321
   Note: Reaction included due to orthology and bidirectional BLAST with S. cerevisiae gene, added by getModelFromHomology

254. phosphoacetylglucosamine mutase (y000882), EC 5.4.2.3
   N-acetyl-D-glucosamine 6-phosphate ⇌ N-acetyl-alpha-D-glucosamine 1-phosphate  (cytoplasm)
   Genes: YALI0E29579g
   Evidence: PMID 8174553
   Note: Reaction included due to orthology and bidirectional BLAST with S. cerevisiae gene, added by getModelFromHomology

255. phosphoribosyl amino imidazolesuccinocarbozamide synthetase (y000908), EC 6.3.2.6
   ATP + L-aspartate + phosphoribosyl-carboxy-aminoimidazole → 5'-phosphoribosyl-4-(N-succinocarboxamide)-5-aminoimidazole + ADP + H+ + phosphate  (cytoplasm)
   Genes: YALI0E33033g
   Note: Reaction included due to orthology and bidirectional BLAST with S. cerevisiae gene, added by getModelFromHomology

256. adenylosuccinate lyase (AICAR) (y000151), EC 4.3.2.2
   5'-phosphoribosyl-4-(N-succinocarboxamide)-5-aminoimidazole → AICAR + fumarate  (cytoplasm)
   Genes: YALI0B17402g
   Note: Reaction included due to orthology and bidirectional BLAST with S. cerevisiae gene, added by getModelFromHomology

257. proline oxidase (NAD) (y000940), EC 1.5.5.2
   FAD + L-proline → 1-pyrroline-5-carboxylate + FADH2  (mitochondrion)
   Genes: YALI0B09625g
   Note: Reaction included due to orthology with S. cerevisiae gene, added by getModelFromHomology

258. pyrroline-5-carboxylate reductase (y000957), EC 1.5.1.2
   1-pyrroline-5-carboxylate + 2 H+ + NADPH → L-proline + NADP(+)  (cytoplasm)
   Genes: YALI0B14399g
   Note: Reaction included due to orthology with S. cerevisiae gene, added by getModelFromHomology

259. pyruvate dehydrogenase (y000961), EC 1.2.4.1, 1.8.1.4, 2.3.1.12
   CoA + NAD + pyruvate → acetyl-CoA + CO2 + NADH  (mitochondrion)
   Genes: YALI0E27005g and YALI0F20702g and YALI0D20768g and YALI0B09845g and YALI0D23683g
   Evidence: PMID 8433986
   Note: Reaction included due to orthology and bidirectional BLAST with S. cerevisiae gene, added by getModelFromHomology, manual curated grRules

260. squalene epoxidase (NAD) (y001010), EC 1.14.14.17
   H+ + NADH + oxygen + squalene → (S)-2,3-epoxysqualene + H2O + NAD  (endoplasmic reticulum)
   Genes: YALI0E15730g
   Evidence: PMID 10622712
   Note: Reaction included due to orthology and bidirectional BLAST with S. cerevisiae gene, added by getModelFromHomology

261. squalene epoxidase (NADP) (y001011), EC 1.14.14.17
   H+ + NADPH + oxygen + squalene → (S)-2,3-epoxysqualene + H2O + NADP(+)  (endoplasmic reticulum)
   Genes: YALI0E15730g
   Evidence: PMID 10622712
   Note: Reaction included due to orthology and bidirectional BLAST with S. cerevisiae gene, added by getModelFromHomology

262. sulfate adenylyltransferase (y001025), EC 2.7.7.4
   ATP + H+ + sulphate → 5'-adenylyl sulfate + diphosphate  (cytoplasm)
   Genes: YALI0B08184g
   Evidence: PMID 197388
   Note: Reaction included due to orthology and bidirectional BLAST with S. cerevisiae gene, added by getModelFromHomology

263. tetrahydrofolate aminomethyltransferase (y001030), EC 1.4.4.2, 1.8.1.4, 2.1.2.10
   5,10-methenyl-THF + H2O → 5-formyltetrahydrofolic acid + H+  (mitochondrion)
   Genes: YALI0E00242g and YALI0F02849g and YALI0D20768g and YALI0A09856g
   Note: Reaction included due to orthology and bidirectional BLAST with S. cerevisiae gene, added by getModelFromHomology, manual curated grRules

264. threonine aldolase (y001040), EC 4.1.2.48
   L-threonine → acetaldehyde + L-glycine  (cytoplasm)
   Genes: YALI0A21417g
   Evidence: PMID 9151955
   Note: Reaction included due to orthology and bidirectional BLAST with S. cerevisiae gene, added by getModelFromHomology

265. 3-oxoacyl-ACP reductase (3-hydroxybutanoyl-ACP) (y002145), EC 1.1.1.100
   H+ + NADPH + acetoacetyl-ACP → NADP(+) + 3-hydroxybutanoyl-ACP  (mitochondrion)
   Genes: YALI0C19965g or YALI0D05929g or YALI0F29975g
   Evidence: PMID 9388293
   Note: Reaction included due to orthology with S. cerevisiae gene, added by getModelFromHomology

266. 3-oxoacyl-ACP reductase (3-hydroxyhexanoyl-ACP) (y002146), EC 1.1.1.100
   H+ + NADPH + 3-oxo-hexanoyl-ACP → NADP(+) + 3-hydroxyhexanoyl-ACP  (mitochondrion)
   Genes: YALI0C19965g or YALI0D05929g or YALI0F29975g
   Evidence: PMID 9388293
   Note: Reaction included due to orthology with S. cerevisiae gene, added by getModelFromHomology

267. 3-oxoacyl-ACP reductase (3-hydroxyoctanoyl-ACP) (y002147), EC 1.1.1.100
   H+ + NADPH + 3-oxo-octanoyl-ACP → NADP(+) + 3-hydroxyoctanoyl-ACP  (mitochondrion)
   Genes: YALI0C19965g or YALI0D05929g or YALI0F29975g
   Evidence: PMID 9388293
   Note: Reaction included due to orthology with S. cerevisiae gene, added by getModelFromHomology

268. acetyl-CoA C-acyltransferase (acetyl-CoA) (y002283), EC 2.3.1.16
   CoA + acetoacetyl-CoA → 2 acetyl-CoA  (peroxisome)
   Genes: YALI0E18568g
   Evidence: PMID 12697341
   Note: Reaction included due to orthology and bidirectional BLAST with S. cerevisiae gene, added by getModelFromHomology

269. acetyl-CoA C-acyltransferase (butanoyl-CoA) (y002284), EC 2.3.1.16
   CoA + 3-oxohexanoyl-CoA → acetyl-CoA + butanoyl-CoA  (peroxisome)
   Genes: YALI0E18568g
   Evidence: PMID 12697341
   Note: Reaction included due to orthology and bidirectional BLAST with S. cerevisiae gene, added by getModelFromHomology

270. acetyl-CoA C-acyltransferase (hexanoyl-CoA) (y002285), EC 2.3.1.16
   CoA + 3-oxooctanoyl-CoA → acetyl-CoA + hexanoyl-CoA  (peroxisome)
   Genes: YALI0E18568g
   Evidence: PMID 12697341
   Note: Reaction included due to orthology and bidirectional BLAST with S. cerevisiae gene, added by getModelFromHomology

271. acetyl-CoA C-acyltransferase (stearoyl-CoA) (y002286), EC 2.3.1.16
   CoA + 3-oxoicosanoyl-CoA → acetyl-CoA + stearoyl-CoA  (peroxisome)
   Genes: YALI0E18568g
   Evidence: PMID 12697341
   Note: Reaction included due to orthology and bidirectional BLAST with S. cerevisiae gene, added by getModelFromHomology

272. acetyl-CoA C-acyltransferase (icosanoyl-CoA) (y002287), EC 2.3.1.16
   CoA + 3-oxodocosanoyl-CoA → acetyl-CoA + icosanoyl-CoA  (peroxisome)
   Genes: YALI0E18568g
   Evidence: PMID 12697341
   Note: Reaction included due to orthology and bidirectional BLAST with S. cerevisiae gene, added by getModelFromHomology

273. acetyl-CoA C-acyltransferase (docosanoyl-CoA) (y002288), EC 2.3.1.16
   CoA + 3-oxotetracosanoyl-CoA → acetyl-CoA + docosanoyl-CoA  (peroxisome)
   Genes: YALI0E18568g
   Evidence: PMID 12697341
   Note: Reaction included due to orthology and bidirectional BLAST with S. cerevisiae gene, added by getModelFromHomology

274. acetyl-CoA C-acyltransferase (cis-tetradec-7-enoyl-CoA) (y002289), EC 2.3.1.16
   CoA + 3-oxo-cis-hexadec-9-enoyl-CoA → acetyl-CoA + cis-tetradec-7-enoyl-CoA  (peroxisome)
   Genes: YALI0E18568g
   Evidence: PMID 12697341
   Note: Reaction included due to orthology and bidirectional BLAST with S. cerevisiae gene, added by getModelFromHomology

275. acetyl-CoA C-acyltransferase (cis-dodec-5-enoyl-CoA) (y002290), EC 2.3.1.16
   CoA + 3-oxo-cis-tetradec-7-enoyl-CoA → acetyl-CoA + cis-dodec-5-enoyl-CoA  (peroxisome)
   Genes: YALI0E18568g
   Evidence: PMID 12697341
   Note: Reaction included due to orthology and bidirectional BLAST with S. cerevisiae gene, added by getModelFromHomology

276. acetyl-CoA C-acyltransferase (cis-dec-3-enoyl-CoA) (y002291), EC 2.3.1.16
   CoA + 3-oxo-cis-dodec-5-enoyl-CoA → acetyl-CoA + cis-dec-3-enoyl-CoA  (peroxisome)
   Genes: YALI0E18568g
   Evidence: PMID 12697341
   Note: Reaction included due to orthology and bidirectional BLAST with S. cerevisiae gene, added by getModelFromHomology

277. acetyl-CoA C-acyltransferase (cis-hexadec-7-enoyl-CoA) (y002292), EC 2.3.1.16
   CoA + 3-oxo-cis-octadec-9-enoyl-CoA → acetyl-CoA + cis-hexadec-7-enoyl-CoA  (peroxisome)
   Genes: YALI0E18568g
   Evidence: PMID 12697341
   Note: Reaction included due to orthology and bidirectional BLAST with S. cerevisiae gene, added by getModelFromHomology

278. acetyl-CoA C-acyltransferase (cis-tetradec-5-enoyl-CoA) (y002293), EC 2.3.1.16
   CoA + 3-oxo-cis-hexadec-7-enoyl-CoA → acetyl-CoA + cis-tetradec-5-enoyl-CoA  (peroxisome)
   Genes: YALI0E18568g
   Evidence: PMID 12697341
   Note: Reaction included due to orthology and bidirectional BLAST with S. cerevisiae gene, added by getModelFromHomology

279. acetyl-CoA C-acyltransferase (cis-dodec-3-enoyl-CoA) (y002294), EC 2.3.1.16
   CoA + 3-oxo-cis-tetradec-5-enoyl-CoA → acetyl-CoA + cis-dodec-3-enoyl-CoA  (peroxisome)
   Genes: YALI0E18568g
   Evidence: PMID 12697341
   Note: Reaction included due to orthology and bidirectional BLAST with S. cerevisiae gene, added by getModelFromHomology